# Biosynthesis of secondary metabolites - Mycolicibacterium grossiae (part 3 of 3)
KEGG pathway mgro01110
Organism: Mycolicibacterium grossiae (Prokaryotes > Bacteria > Actinomycetota > Mycolicibacterium)
Projected from a reference pathway through KEGG orthologs, so not all of it need apply to this organism.
Only part of this genome's gene assignments is listed here.

[Further reactions]
* D-Ribulose 5-phosphate <=> D-Xylulose 5-phosphate (R01529, EC 5.1.3.1). Catalysed by ribulose-phosphate 3-epimerase: rpe (FZ046_18210).
* 2-Polyprenyl-6-methoxy-1,4-benzoquinone <=> 2-Polyprenyl-3-methyl-6-methoxy-1,4-benzoquinone. 2-Polyprenyl-6-methoxy-1,4-benzoquinone + S-Adenosyl-L-methionine <=> 2-Polyprenyl-3-methyl-6-methoxy-1,4-benzoquinone + S-Adenosyl-L-homocysteine (R08774). Catalysed by demethylmenaquinone methyltransferase / 2-methoxy-6-polyprenyl-1,4-benzoquinol methylase: FZ046_10220.
* D-Fructose 6-phosphate <=> D-Fructose 1,6-bisphosphate. ATP + D-Fructose 6-phosphate <=> ADP + D-Fructose 1,6-bisphosphate (R00756, EC 2.7.1.11). Catalysed by ATP-dependent phosphofructokinase / diphosphate-dependent phosphofructokinase: FZ046_15645.
* D-Fructose 1,6-bisphosphate <=> Glycerone phosphate + D-Glyceraldehyde 3-phosphate (R01068, EC 4.1.2.13). Catalysed by fructose-bisphosphate aldolase, class II: FZ046_03945, fbaA (FZ046_08960).
* D-Glyceraldehyde 3-phosphate <=> Glycerone phosphate (R01015, EC 5.3.1.1). Catalysed by triosephosphate isomerase (TIM): FZ046_18305.
* D-Glyceraldehyde 3-phosphate <=> 3-Phospho-D-glyceroyl phosphate. D-Glyceraldehyde 3-phosphate + Orthophosphate + NAD+ <=> 3-Phospho-D-glyceroyl phosphate + NADH + H+ (R01061, EC 1.2.1.12). Catalysed by glyceraldehyde 3-phosphate dehydrogenase (phosphorylating): gap (FZ046_18295).
* D-Glyceraldehyde 3-phosphate + D-Fructose 6-phosphate <=> D-Erythrose 4-phosphate + D-Xylulose 5-phosphate. D-Fructose 6-phosphate + D-Glyceraldehyde 3-phosphate <=> D-Erythrose 4-phosphate + D-Xylulose 5-phosphate (R01067, EC 2.2.1.1). Catalysed by transketolase: FZ046_18345.
* D-Glyceraldehyde 3-phosphate + Sedoheptulose 7-phosphate <=> D-Xylulose 5-phosphate + D-Ribose 5-phosphate. Sedoheptulose 7-phosphate + D-Glyceraldehyde 3-phosphate <=> D-Ribose 5-phosphate + D-Xylulose 5-phosphate (R01641, EC 2.2.1.1). Catalysed by transketolase: FZ046_18345.
* D-Ribose 5-phosphate <=> 5-Phospho-alpha-D-ribose 1-diphosphate. ATP + D-Ribose 5-phosphate <=> AMP + 5-Phospho-alpha-D-ribose 1-diphosphate (R01049, EC 2.7.6.1). Catalysed by ribose-phosphate pyrophosphokinase: FZ046_00100.
* D-Ribose 5-phosphate <=> D-Ribulose 5-phosphate (R01056, EC 5.3.1.6). Catalysed by ribose 5-phosphate isomerase B: FZ046_21410, FZ046_23710.
* D-Glyceraldehyde 3-phosphate + Sedoheptulose 7-phosphate <=> D-Erythrose 4-phosphate + D-Fructose 6-phosphate. Sedoheptulose 7-phosphate + D-Glyceraldehyde 3-phosphate <=> D-Erythrose 4-phosphate + D-Fructose 6-phosphate (R08575, EC 2.2.1.2). Catalysed by transaldolase: tal (FZ046_18340).
* D-Fructose 6-phosphate <=> D-Fructose 1,6-bisphosphate. D-Fructose 1,6-bisphosphate + H2O <=> D-Fructose 6-phosphate + Orthophosphate (R00762, EC 3.1.3.11). Catalysed by fructose-1,6-bisphosphatase II: glpX (FZ046_26430); fructose-bisphosphatase: FZ046_13490.
* D-Fructose 6-phosphate <=> D-Fructose 1,6-bisphosphate. Diphosphate + D-Fructose 6-phosphate <=> Orthophosphate + D-Fructose 1,6-bisphosphate (R00764, EC 2.7.1.90). Catalysed by ATP-dependent phosphofructokinase / diphosphate-dependent phosphofructokinase: FZ046_15645.
* 2-Oxoadipate <=> Glutaryl-CoA. 2-Oxoadipate + CoA + NAD+ <=> Glutaryl-CoA + CO2 + NADH + H+ (R01933, EC 1.2.1.-). Catalysed by dihydrolipoyl dehydrogenase: lpdA.
* Glutaryl-CoA <=> Crotonoyl-CoA. Glutaryl-CoA + Electron-transferring flavoprotein <=> Crotonoyl-CoA + Reduced electron-transferring flavoprotein + CO2 (R02488, EC 1.3.8.6). Catalysed by glutaryl-CoA dehydrogenase: FZ046_16890, FZ046_26535.
* Indole <=> L-Tryptophan. L-Serine + Indole <=> L-Tryptophan + H2O (R00674, EC 4.2.1.20). Catalysed by tryptophan synthase alpha chain: FZ046_18895; tryptophan synthase beta chain: trpB.
* Urea <=> Urea-1-carboxylate. ATP + Urea + HCO3- <=> ADP + Orthophosphate + Urea-1-carboxylate (R00774, EC 6.3.4.6). Catalysed by urea/guanidine carboxylase: uca (FZ046_15415).
* Urea-1-carboxylate <=> CO2. Urea-1-carboxylate + H2O <=> 2 CO2 + 2 Ammonia (R00005, EC 3.5.1.54). Catalysed by allophanate hydrolase: atzF (FZ046_15420).
* L-Arginine <=> L-Citrulline. L-Arginine + H2O <=> L-Citrulline + Ammonia (R00552, EC 3.5.3.6). Catalysed by arginine deiminase: arcA (FZ046_00225).
* Propanoyl-CoA <=> (S)-Methylmalonyl-CoA. ATP + Propanoyl-CoA + HCO3- <=> ADP + Orthophosphate + (S)-Methylmalonyl-CoA (R01859, EC 6.4.1.3). Catalysed by acetyl-CoA/propionyl-CoA/long-chain acyl-CoA carboxylase, biotin carboxylase, biotin carboxyl carrier protein: FZ046_12980; acetyl-CoA/propionyl-CoA carboxylase carboxyl transferase subunit: FZ046_22655; propionyl-CoA/long-chain acyl-CoA carboxylase carboxyl transferase subunit: FZ046_13015; acyl-CoA carboxylase epsilon subunit: FZ046_13010.
* Prephenate <=> 3-(4-Hydroxyphenyl)pyruvate. Prephenate + NAD+ <=> 3-(4-Hydroxyphenyl)pyruvate + CO2 + NADH + H+ (R01728, EC 1.3.1.12). Catalysed by prephenate dehydrogenase: FZ046_04310.
* Isocitrate <=> Oxalosuccinate. Isocitrate + NADP+ <=> Oxalosuccinate + NADPH + H+ (R01899, EC 1.1.1.42). Catalysed by isocitrate dehydrogenase: FZ046_12145.
* Oxalosuccinate <=> 2-Oxoglutarate. Oxalosuccinate <=> 2-Oxoglutarate + CO2 (R00268, EC 1.1.1.42). Catalysed by isocitrate dehydrogenase: FZ046_12145.
* (S)-Malate <=> Oxaloacetate. (S)-Malate + Quinone <=> Oxaloacetate + Hydroquinone (R00361, EC 1.1.5.4). Catalysed by malate dehydrogenase (quinone): mqo (FZ046_16525).
* (S)-Malate <=> Fumarate. (S)-Malate <=> Fumarate + H2O (R01082, EC 4.2.1.2). Catalysed by fumarate hydratase, class II: fumC (FZ046_14375), FZ046_26435.
* D-Glucose 1-phosphate <=> alpha-D-Glucose 6-phosphate (R00959, EC 5.4.2.2). Catalysed by phosphoglucomutase: FZ046_14805.
* alpha-D-Glucose 6-phosphate <=> beta-D-Glucose 6-phosphate (R02739, EC 5.3.1.9). Catalysed by glucose-6-phosphate isomerase: FZ046_00615.
* beta-D-Glucose 6-phosphate <=> D-Glucono-1,5-lactone 6-phosphate. beta-D-Glucose 6-phosphate + NADP+ <=> D-Glucono-1,5-lactone 6-phosphate + NADPH + H+ (R02736, EC 1.1.1.363, 1.1.1.49). Catalysed by glucose-6-phosphate 1-dehydrogenase: zwf (FZ046_01800), zwf (FZ046_08810), FZ046_18335.
* D-Glucono-1,5-lactone 6-phosphate <=> 6-Phospho-D-gluconate. D-Glucono-1,5-lactone 6-phosphate + H2O <=> 6-Phospho-D-gluconate (R02035, EC 3.1.1.31). Catalysed by 6-phosphogluconolactonase: pgl (FZ046_18325).
* 6-Phospho-D-gluconate <=> D-Ribulose 5-phosphate. 6-Phospho-D-gluconate + NADP+ <=> D-Ribulose 5-phosphate + CO2 + NADPH + H+ (R01528, EC 1.1.1.44). Catalysed by 6-phosphogluconate dehydrogenase: gnd (FZ046_06455), gndA (FZ046_19900).
* 6-Phospho-D-gluconate <=> D-Ribulose 5-phosphate. 6-Phospho-D-gluconate + NAD+ <=> D-Ribulose 5-phosphate + CO2 + NADH + H+ (R10221, EC 1.1.1.343). Catalysed by 6-phosphogluconate dehydrogenase: gnd, gndA.
* beta-D-Glucose 6-phosphate <=> D-Glucono-1,5-lactone 6-phosphate. beta-D-Glucose 6-phosphate + NAD+ <=> D-Glucono-1,5-lactone 6-phosphate + NADH + H+ (R10907, EC 1.1.1.363). Catalysed by glucose-6-phosphate 1-dehydrogenase: zwf, FZ046_18335.
* alpha-D-Glucose 6-phosphate <=> beta-D-Fructose 6-phosphate (R02740, EC 5.3.1.9). Catalysed by glucose-6-phosphate isomerase: FZ046_00615.
* alpha-D-Glucose 6-phosphate <=> D-Fructose 6-phosphate (R13199, EC 5.3.1.9). Catalysed by glucose-6-phosphate isomerase: FZ046_00615.
* D-Glucose 1-phosphate <=> D-Glucose 6-phosphate (R08639, EC 5.4.2.2). Catalysed by phosphoglucomutase: FZ046_14805.
* D-Gluconic acid <=> 6-Phospho-D-gluconate. ATP + D-Gluconic acid <=> ADP + 6-Phospho-D-gluconate (R01737, EC 2.7.1.12). Catalysed by gluconokinase: FZ046_21490.
* D-Glucose 6-phosphate <=> D-Fructose 6-phosphate (R00771, EC 5.3.1.9). Catalysed by glucose-6-phosphate isomerase: FZ046_00615.
* D-Glucose 6-phosphate <=> 1D-myo-Inositol 3-phosphate (R07324, EC 5.5.1.4). Catalysed by myo-inositol-1-phosphate synthase: FZ046_06640.
* 1D-myo-Inositol 3-phosphate <=> myo-Inositol. 1D-myo-Inositol 3-phosphate + H2O <=> myo-Inositol + Orthophosphate (R01187, EC 3.1.3.25). Catalysed by myo-inositol-1(or 4)-monophosphatase: FZ046_17155, FZ046_18845.
* myo-Inositol <=> 2,4,6/3,5-Pentahydroxycyclohexanone. myo-Inositol + NAD+ <=> 2,4,6/3,5-Pentahydroxycyclohexanone + NADH + H+ (R01183, EC 1.1.1.18). Catalysed by myo-inositol 2-dehydrogenase / D-chiro-inositol 1-dehydrogenase: FZ046_23535, FZ046_23615.
* Starch <=> D-Glucose 1-phosphate. Starch + Orthophosphate <=> Amylose + D-Glucose 1-phosphate (R02111, EC 2.4.1.1). Catalysed by glycogen phosphorylase: FZ046_22750, FZ046_24970; 4-alpha-glucanotransferase: malQ (FZ046_07270).
* Starch <=> Maltose + Dextrin. Starch <=> Dextrin + Maltose (R02112, EC 3.2.1.133). Catalysed by cyclomaltodextrinase / maltogenic alpha-amylase / neopullulanase: FZ046_20175.
* Maltodextrin <=> Maltose. Maltodextrin + H2O <=> Maltose (R11262, EC 3.2.1.133). Catalysed by cyclomaltodextrinase / maltogenic alpha-amylase / neopullulanase: FZ046_20175.
* alpha,alpha-Trehalose <=> D-Glucose. alpha,alpha-Trehalose + H2O <=> 2 D-Glucose (R00010, EC 3.2.1.28). Catalysed by alpha,alpha-trehalase: FZ046_23190.
* L-Homoserine <=> O-Succinyl-L-homoserine. Succinyl-CoA + L-Homoserine <=> CoA + O-Succinyl-L-homoserine (R01777, EC 2.3.1.46). Catalysed by homoserine O-acetyltransferase/O-succinyltransferase: FZ046_12135.
* O-Succinyl-L-homoserine <=> Succinate + L-Cystathionine. O-Succinyl-L-homoserine + L-Cysteine <=> L-Cystathionine + Succinate (R03260, EC 2.5.1.48). Catalysed by cystathionine gamma-synthase: FZ046_26530.
* Succinate <=> Succinyl-CoA. ATP + Succinate + CoA <=> ADP + Orthophosphate + Succinyl-CoA (R00405, EC 6.2.1.5). Catalysed by succinyl-CoA synthetase alpha subunit: sucD (FZ046_00570); succinyl-CoA synthetase beta subunit: sucC (FZ046_00575).
* Succinate <=> Fumarate. Quinone + Succinate <=> Hydroquinone + Fumarate (R02164, EC 1.3.5.1). Catalysed by succinate dehydrogenase flavoprotein subunit: FZ046_08095, FZ046_12260; succinate dehydrogenase iron-sulfur subunit: FZ046_08090, FZ046_12255; succinate dehydrogenase cytochrome b subunit: sdhC (FZ046_12270); succinate dehydrogenase membrane anchor subunit: FZ046_12265.
* L-Threonine <=> 2-Oxobutanoate. L-Threonine <=> 2-Oxobutanoate + Ammonia (R00996, EC 4.3.1.19). Catalysed by threonine dehydratase: ilvA, FZ046_20345.
* gamma-Carotene <=> Chlorobactene. gamma-Carotene + 2 Acceptor <=> Chlorobactene + 2 Reduced acceptor (R07541, EC 1.3.99.39). Catalysed by carotenoid phi-ring synthase / carotenoid chi-ring synthase: FZ046_15700, FZ046_20810.
* Penicillin <=> Penicilloic acid. Penicillin + H2O <=> Penicilloic acid (R06363, EC 3.5.2.6). Catalysed by beta-lactamase class A: bla (FZ046_16685).
* Fe-coproporphyrin III <=> Coproporphyrin III. Fe-coproporphyrin III + 2 H+ <=> Coproporphyrin III + Fe2+ (R11329, EC 4.99.1.9). Catalysed by protoporphyrin/coproporphyrin ferrochelatase: FZ046_18520.
* Aminofructose 6-phosphate <=> Iminoerythrose 4-phosphate. Aminofructose 6-phosphate + D-Ribose 5-phosphate <=> Iminoerythrose 4-phosphate + Sedoheptulose 7-phosphate (R06590, EC 2.2.1.1). Catalysed by transketolase: FZ046_18345.
* Cadaverine <=> 5-Aminopentanal. Cadaverine + H2O + Oxygen <=> 5-Aminopentanal + Ammonia + Hydrogen peroxide (R06740, EC 1.4.3.21). Catalysed by primary-amine oxidase: FZ046_16305.
* AMP <=> ADP. ATP + AMP <=> 2 ADP (R00127, EC 2.7.4.3). Catalysed by adenylate kinase: FZ046_11570.
* IMP <=> 1-(5'-Phosphoribosyl)-5-formamido-4-imidazolecarboxamide. IMP + H2O <=> 1-(5'-Phosphoribosyl)-5-formamido-4-imidazolecarboxamide (R01127, EC 3.5.4.10). Catalysed by phosphoribosylaminoimidazolecarboxamide formyltransferase / IMP cyclohydrolase: purH (FZ046_00525).
* IMP <=> Xanthosine 5'-phosphate. IMP + NAD+ + H2O <=> Xanthosine 5'-phosphate + NADH + H+ (R01130, EC 1.1.1.205). Catalysed by IMP dehydrogenase: guaB (FZ046_11945), FZ046_11950.
* Xanthosine 5'-phosphate <=> Xanthine. Xanthosine 5'-phosphate + Diphosphate <=> Xanthine + 5-Phospho-alpha-D-ribose 1-diphosphate (R02142, EC 2.4.2.8). Catalysed by hypoxanthine phosphoribosyltransferase: hpt (FZ046_03215).
* Xanthosine 5'-phosphate <=> Xanthosine. Xanthosine 5'-phosphate + H2O <=> Xanthosine + Orthophosphate (R02719, EC 3.1.3.5). Catalysed by 5'-nucleotidase: FZ046_16070.
* Xanthosine <=> Xanthine. Xanthosine + H2O <=> Xanthine + D-Ribose (R02143, EC 3.2.2.1). Catalysed by purine nucleosidase: FZ046_12020.
* Xanthosine <=> Xanthine. Xanthosine + Orthophosphate <=> Xanthine + alpha-D-Ribose 1-phosphate (R02297, EC 2.4.2.1). Catalysed by purine-nucleoside phosphorylase: FZ046_12365.
* L-Asparagine <=> L-Aspartate. L-Asparagine + H2O <=> L-Aspartate + Ammonia (R00485, EC 3.5.1.1). Catalysed by L-asparaginase: FZ046_18665.
* Sulfate <=> Adenylyl sulfate. ATP + Sulfate <=> Diphosphate + Adenylyl sulfate (R00529, EC 2.7.7.4). Catalysed by bifunctional enzyme CysN/CysC: cysC (FZ046_08520), cysN (FZ046_25375); sulfate adenylyltransferase subunit 2: cysD (FZ046_08525), cysD (FZ046_25380).
* L-Asparagine <=> L-Aspartate. ATP + L-Aspartate + L-Glutamine + H2O <=> AMP + Diphosphate + L-Asparagine + L-Glutamate (R00578, EC 6.3.5.4). Catalysed by asparagine synthase (glutamine-hydrolysing): asnB (FZ046_10385), FZ046_16000, asnB (FZ046_22280).
* Ethanol <=> Acetaldehyde. Ethanol + NADP+ <=> Acetaldehyde + NADPH + H+ (R00746, EC 1.1.1.2). Catalysed by alcohol dehydrogenase (NADP+): FZ046_15395.
* Ethanol <=> Acetaldehyde. Ethanol + NAD+ <=> Acetaldehyde + NADH + H+ (R00754, EC 1.1.1.1). Catalysed by alcohol dehydrogenase: FZ046_08955; S-(hydroxymethyl)glutathione dehydrogenase / alcohol dehydrogenase: FZ046_02260; alcohol dehydrogenase, propanol-preferring: FZ046_05140, FZ046_20945.
* 5-Phosphoribosylamine <=> 5-Phospho-alpha-D-ribose 1-diphosphate. 5-Phosphoribosylamine + Diphosphate + L-Glutamate <=> L-Glutamine + 5-Phospho-alpha-D-ribose 1-diphosphate + H2O (R01072, EC 2.4.2.14). Catalysed by amidophosphoribosyltransferase: FZ046_02050.
* L-Leucine <=> 4-Methyl-2-oxopentanoate. L-Leucine + 2-Oxoglutarate <=> 4-Methyl-2-oxopentanoate + L-Glutamate (R01090, EC 2.6.1.42). Catalysed by branched-chain amino acid aminotransferase: FZ046_08400, FZ046_22325.
* Butanoyl-CoA <=> Crotonoyl-CoA. Butanoyl-CoA + FAD <=> FADH2 + Crotonoyl-CoA (R01175, EC 1.3.3.6, 1.3.8.7). Catalysed by acyl-CoA oxidase: FZ046_22955; acyl-CoA dehydrogenase: FZ046_00475, FZ046_04930, FZ046_05550, FZ046_10340, FZ046_14540, FZ046_14590, FZ046_21345, FZ046_24445, FZ046_24470, FZ046_24495.
* alpha-D-Glucose <=> beta-D-Glucose (R01602, EC 5.1.3.3). Catalysed by aldose 1-epimerase: FZ046_08860.
* beta-D-Glucose <=> beta-D-Glucose 6-phosphate. Polyphosphate + beta-D-Glucose <=> Polyphosphate + beta-D-Glucose 6-phosphate (R02187, EC 2.7.1.63). Catalysed by polyphosphate glucokinase: FZ046_17150.
* Apo-[acyl-carrier protein] <=> Acyl-carrier protein. CoA + Apo-[acyl-carrier protein] <=> Adenosine 3',5'-bisphosphate + Acyl-carrier protein (R01625, EC 2.7.8.7). Catalysed by holo-[acyl-carrier protein] synthase: FZ046_23995; enterobactin synthetase component D / holo-[acyl-carrier protein] synthase: FZ046_16640.
* (S)-3-Hydroxybutanoyl-CoA <=> Acetoacetyl-CoA. (S)-3-Hydroxybutanoyl-CoA + NAD+ <=> Acetoacetyl-CoA + NADH + H+ (R01975, EC 1.1.1.35). Catalysed by 3-hydroxyacyl-CoA dehydrogenase / enoyl-CoA hydratase / 3-hydroxybutyryl-CoA epimerase: FZ046_01740.
* alpha-D-Glucose <=> alpha-D-Glucose 6-phosphate. Polyphosphate + alpha-D-Glucose <=> Polyphosphate + alpha-D-Glucose 6-phosphate (R02189, EC 2.7.1.63). Catalysed by polyphosphate glucokinase: FZ046_17150.
* N-Acetylornithine <=> N-Acetyl-L-glutamate 5-semialdehyde. N-Acetylornithine + 2-Oxoglutarate <=> N-Acetyl-L-glutamate 5-semialdehyde + L-Glutamate (R02283, EC 2.6.1.11). Catalysed by acetylornithine/N-succinyldiaminopimelate aminotransferase: FZ046_19325.
* Prunasin <=> Mandelonitrile. Prunasin + H2O <=> Mandelonitrile + D-Glucose (R02558, EC 3.2.1.21). Catalysed by beta-glucosidase: FZ046_04045.
* Long-chain acyl-CoA <=> Long-chain alcohol. Long-chain acyl-CoA + 2 NADPH + 2 H+ <=> Long-chain alcohol + 2 NADP+ + CoA (R10104, EC 1.2.1.84). Catalysed by alcohol-forming fatty acyl-CoA reductase: FZ046_12025.
* Long-chain alcohol <=> Wax ester. Long-chain acyl-CoA + Long-chain alcohol <=> CoA + Wax ester (R13459, EC 2.3.1.75). Catalysed by wax synthase / diacylglycerol O-acyltransferase: FZ046_00345, FZ046_05500, FZ046_06935, FZ046_06940, FZ046_13375, FZ046_16370, FZ046_22435, FZ046_23815, FZ046_24565.
* (R,R)-Butane-2,3-diol <=> (R)-Acetoin. (R,R)-Butane-2,3-diol + NAD+ <=> (R)-Acetoin + NADH + H+ (R02946, EC 1.1.1.4). Catalysed by (R,R)-butanediol dehydrogenase / meso-butanediol dehydrogenase / diacetyl reductase: FZ046_25555.
* Prunasin <=> Amygdalin. Prunasin + D-Glucose <=> Amygdalin + H2O (R02985, EC 3.2.1.21). Catalysed by beta-glucosidase: FZ046_04045.
* (S)-3-Hydroxybutanoyl-CoA <=> Crotonoyl-CoA. (S)-3-Hydroxybutanoyl-CoA <=> Crotonoyl-CoA + H2O (R03026, EC 4.2.1.150, 4.2.1.17). Catalysed by enoyl-CoA hydratase: FZ046_15515, FZ046_18455, FZ046_23880, FZ046_26590; short-chain-enoyl-CoA hydratase: FZ046_13345; 3-hydroxyacyl-CoA dehydrogenase / enoyl-CoA hydratase / 3-hydroxybutyryl-CoA epimerase: FZ046_01740.
* (S)-2-Methylbutanoyl-CoA <=> 2-Methylbut-2-enoyl-CoA. (S)-2-Methylbutanoyl-CoA + Acceptor <=> 2-Methylbut-2-enoyl-CoA + Reduced acceptor (R03172, EC 1.3.8.5, 1.3.8.7). Catalysed by acyl-CoA dehydrogenase: FZ046_00475, FZ046_04930, FZ046_05550, FZ046_10340, FZ046_14540, FZ046_14590, FZ046_21345, FZ046_24445, FZ046_24470, FZ046_24495; short-chain 2-methylacyl-CoA dehydrogenase: FZ046_23910.
* Links (S)-2-Methylbutanoyl-CoA and CoA. (S)-2-Methylbutanoyl-CoA + Enzyme N6-(dihydrolipoyl)lysine <=> CoA + [Dihydrolipoyllysine-residue (2-methylpropanoyl)transferase] S-(2-methylbutanoyl)dihydrolipoyllysine (R03174, EC 2.3.1.168). Catalysed by 2-oxoisovalerate dehydrogenase E2 component (dihydrolipoyl transacylase): FZ046_23885.
* (S,S)-Butane-2,3-diol <=> (S)-Acetoin. (S,S)-Butane-2,3-diol + NAD+ <=> (S)-Acetoin + NADH + H+ (R03707, EC 1.1.1.76). Catalysed by meso-butanediol dehydrogenase / (S,S)-butanediol dehydrogenase / diacetyl reductase: FZ046_22745.
* 5-Phosphoribosylamine <=> 5'-Phosphoribosylglycinamide. ATP + 5-Phosphoribosylamine + Glycine <=> ADP + Orthophosphate + 5'-Phosphoribosylglycinamide (R04144, EC 6.3.4.13). Catalysed by phosphoribosylamine---glycine ligase: purD (FZ046_02190).
* 5'-Phosphoribosylglycinamide <=> 5'-Phosphoribosyl-N-formylglycinamide. 10-Formyltetrahydrofolate + 5'-Phosphoribosylglycinamide <=> Tetrahydrofolate + 5'-Phosphoribosyl-N-formylglycinamide (R04325, EC 2.1.2.2). Catalysed by phosphoribosylglycinamide formyltransferase 1: FZ046_00530.
* 5'-Phosphoribosyl-N-formylglycinamide <=> 2-(Formamido)-N1-(5'-phosphoribosyl)acetamidine. ATP + 5'-Phosphoribosyl-N-formylglycinamide + L-Glutamine + H2O <=> ADP + Orthophosphate + 2-(Formamido)-N1-(5'-phosphoribosyl)acetamidine + L-Glutamate (R04463, EC 6.3.5.3). Catalysed by phosphoribosylformylglycinamidine synthase subunit PurS: purS (FZ046_02115); phosphoribosylformylglycinamidine synthase subunit PurQ / glutaminase: purQ; phosphoribosylformylglycinamidine synthase subunit PurL: purL (FZ046_02070).
* 2-(Formamido)-N1-(5'-phosphoribosyl)acetamidine <=> Aminoimidazole ribotide. ATP + 2-(Formamido)-N1-(5'-phosphoribosyl)acetamidine <=> ADP + Orthophosphate + Aminoimidazole ribotide (R04208, EC 6.3.3.1). Catalysed by phosphoribosylformylglycinamidine cyclo-ligase: FZ046_02035.
* Aminoimidazole ribotide <=> 5-Carboxyamino-1-(5-phospho-D-ribosyl)imidazole. ATP + Aminoimidazole ribotide + HCO3- <=> ADP + Orthophosphate + 5-Carboxyamino-1-(5-phospho-D-ribosyl)imidazole (R07404, EC 6.3.4.18). Catalysed by 5-(carboxyamino)imidazole ribonucleotide synthase: FZ046_13135.
* 5-Carboxyamino-1-(5-phospho-D-ribosyl)imidazole <=> 1-(5-Phospho-D-ribosyl)-5-amino-4-imidazolecarboxylate (R07405, EC 5.4.99.18). Catalysed by 5-(carboxyamino)imidazole ribonucleotide mutase: purE (FZ046_13140).
* 1-(5-Phospho-D-ribosyl)-5-amino-4-imidazolecarboxylate <=> 1-(5'-Phosphoribosyl)-5-amino-4-(N-succinocarboxamide)-imidazole. ATP + 1-(5-Phospho-D-ribosyl)-5-amino-4-imidazolecarboxylate + L-Aspartate <=> ADP + Orthophosphate + 1-(5'-Phosphoribosyl)-5-amino-4-(N-succinocarboxamide)-imidazole (R04591, EC 6.3.2.6). Catalysed by phosphoribosylaminoimidazole-succinocarboxamide synthase: FZ046_02150.
* 1-(5'-Phosphoribosyl)-5-amino-4-(N-succinocarboxamide)-imidazole <=> 1-(5'-Phosphoribosyl)-5-amino-4-imidazolecarboxamide. 1-(5'-Phosphoribosyl)-5-amino-4-(N-succinocarboxamide)-imidazole <=> Fumarate + 1-(5'-Phosphoribosyl)-5-amino-4-imidazolecarboxamide (R04559, EC 4.3.2.2). Catalysed by adenylosuccinate lyase: FZ046_02170.
* 1-(5'-Phosphoribosyl)-5-amino-4-imidazolecarboxamide <=> 1-(5'-Phosphoribosyl)-5-formamido-4-imidazolecarboxamide. 10-Formyltetrahydrofolate + 1-(5'-Phosphoribosyl)-5-amino-4-imidazolecarboxamide <=> Tetrahydrofolate + 1-(5'-Phosphoribosyl)-5-formamido-4-imidazolecarboxamide (R04560, EC 2.1.2.3). Catalysed by phosphoribosylaminoimidazolecarboxamide formyltransferase / IMP cyclohydrolase: purH.
* 5'-Phosphoribosylglycinamide <=> 5'-Phosphoribosyl-N-formylglycinamide. Formate + ATP + 5'-Phosphoribosylglycinamide <=> ADP + Orthophosphate + 5'-Phosphoribosyl-N-formylglycinamide (R06974, EC 6.3.1.21). Catalysed by phosphoribosylglycinamide formyltransferase 2: FZ046_09050.
* (2S,3S)-3-Hydroxy-2-methylbutanoyl-CoA <=> 2-Methylacetoacetyl-CoA. (2S,3S)-3-Hydroxy-2-methylbutanoyl-CoA + NAD+ <=> 2-Methylacetoacetyl-CoA + NADH + H+ (R04203, EC 1.1.1.35). Catalysed by 3-hydroxyacyl-CoA dehydrogenase / enoyl-CoA hydratase / 3-hydroxybutyryl-CoA epimerase: FZ046_01740.
* (2S,3S)-3-Hydroxy-2-methylbutanoyl-CoA <=> 2-Methylbut-2-enoyl-CoA. (2S,3S)-3-Hydroxy-2-methylbutanoyl-CoA <=> 2-Methylbut-2-enoyl-CoA + H2O (R04204, EC 4.2.1.17). Catalysed by enoyl-CoA hydratase: FZ046_15515, FZ046_18455, FZ046_23880, FZ046_26590; 3-hydroxyacyl-CoA dehydrogenase / enoyl-CoA hydratase / 3-hydroxybutyryl-CoA epimerase: FZ046_01740.
* 2-Octaprenyl-6-methoxy-1,4-benzoquinone <=> 2-Octaprenyl-3-methyl-6-methoxy-1,4-benzoquinone. 2-Octaprenyl-6-methoxy-1,4-benzoquinone + S-Adenosyl-L-methionine <=> 2-Octaprenyl-3-methyl-6-methoxy-1,4-benzoquinone + S-Adenosyl-L-homocysteine (R04990). Catalysed by demethylmenaquinone methyltransferase / 2-methoxy-6-polyprenyl-1,4-benzoquinol methylase: FZ046_10220.
* dTDP-6-deoxy-beta-L-talose <=> dTDP-L-rhamnose (R10279, EC 5.1.3.25). Catalysed by dTDP-L-rhamnose 4-epimerase: FZ046_09830.
* meso-2,3-Butanediol <=> (S)-Acetoin. meso-2,3-Butanediol + NAD+ <=> (S)-Acetoin + NADH + H+ (R10504, EC 1.1.1.-). Catalysed by (R,R)-butanediol dehydrogenase / meso-butanediol dehydrogenase / diacetyl reductase: FZ046_25555.
* meso-2,3-Butanediol <=> (R)-Acetoin. meso-2,3-Butanediol + NAD+ <=> (R)-Acetoin + NADH + H+ (R10505, EC 1.1.1.-). Catalysed by meso-butanediol dehydrogenase / (S,S)-butanediol dehydrogenase / diacetyl reductase: FZ046_22745.
* Very-long-chain acyl-CoA <=> Very-long-chain alpha-carboxyacyl-CoA. ATP + Very-long-chain acyl-CoA + HCO3- <=> ADP + Orthophosphate + Very-long-chain alpha-carboxyacyl-CoA (R13256, EC 6.4.1.-). Catalysed by acetyl-CoA/propionyl-CoA/long-chain acyl-CoA carboxylase, biotin carboxylase, biotin carboxyl carrier protein: FZ046_12980; long-chain acyl-CoA carboxylase carboxyl transferase subunit: FZ046_04555; propionyl-CoA/long-chain acyl-CoA carboxylase carboxyl transferase subunit: FZ046_13015; acyl-CoA carboxylase epsilon subunit: FZ046_13010.
* Bilirubin <=> Biliverdin. Bilirubin + Oxidised coenzyme F420-(gamma-Glu)n <=> Biliverdin + Reduced coenzyme F420-(gamma-Glu)n (R12481, EC 1.3.98.-). Catalysed by F420H(2)-dependent biliverdin reductase: FZ046_21675.
* Links Long-chain (3R)-3-hydroxyacyl-[acyl-carrier protein] and Long-chain trans-2-enoyl-[acyl-carrier protein]. Long-chain (3R)-3-hydroxyacyl-[acyl-carrier protein] <=> Long-chain trans-2-enoyl-[acyl-carrier protein] + H2O (R13260, EC 4.2.1.-). Catalysed by meromycolic acid (3R)-3-hydroxyacyl-[acyl-carrier protein] dehydratase HadA: hadA; meromycolic acid (3R)-3-hydroxyacyl-[acyl-carrier protein] dehydratase HadB: hadB; meromycolic acid (3R)-3-hydroxyacyl-[acyl-carrier protein] dehydratase HadAB: FZ046_07210.
* Links Very-long-chain (3R)-3-hydroxyacyl-[acyl-carrier protein] and Very-long-chain 3-oxoacyl-[acyl-carrier protein]. Very-long-chain (3R)-3-hydroxyacyl-[acyl-carrier protein] + NADP+ <=> Very-long-chain 3-oxoacyl-[acyl-carrier protein] + NADPH + H+ (R13263, EC 1.1.1.-). Catalysed by meromycolic acid 3-oxoacyl-[acyl-carrier protein] reductase: FZ046_18510.
* Links Very-long-chain (3R)-3-hydroxyacyl-[acyl-carrier protein] and Very-long-chain trans-2-enoyl-[acyl-carrier protein]. Very-long-chain (3R)-3-hydroxyacyl-[acyl-carrier protein] <=> Very-long-chain trans-2-enoyl-[acyl-carrier protein] + H2O (R13264, EC 4.2.1.-). Catalysed by meromycolic acid (3R)-3-hydroxyacyl-[acyl-carrier protein] dehydratase HadA: hadA; meromycolic acid (3R)-3-hydroxyacyl-[acyl-carrier protein] dehydratase HadB: hadB; meromycolic acid (3R)-3-hydroxyacyl-[acyl-carrier protein] dehydratase HadAB: FZ046_07210.
* Links Very-long-chain acyl-[acyl-carrier protein] and Very-long-chain trans-2-enoyl-[acyl-carrier protein]. Very-long-chain acyl-[acyl-carrier protein] + NAD+ <=> Very-long-chain trans-2-enoyl-[acyl-carrier protein] + NADH + H+ (R13265, EC 1.3.1.118). Catalysed by meromycolic acid enoyl-[acyl-carrier protein] reductase: fabI.
* Meromycolic acid <=> Meromycoloyl-[acp Pks13]. ATP + Meromycolic acid + Acyl-carrier protein <=> AMP + Diphosphate + Meromycoloyl-[acp Pks13] (R13274, EC 6.2.1.-). Catalysed by fatty acyl-AMP ligase FadD32: FZ046_04565.
* Trehalose mycolic-beta-ketoester <=> Trehalose monomycolate. Trehalose monomycolate + NADP+ <=> Trehalose mycolic-beta-ketoester + NADPH + H+ (R13276). Catalysed by mycolic acid reductase: FZ046_23945.
* Trehalose monomycolate <=> Trehalose dimycolate + alpha,alpha-Trehalose. 2 Trehalose monomycolate <=> alpha,alpha-Trehalose + Trehalose dimycolate (R13277, EC 2.3.1.122). Catalysed by diacylglycerol O-acyltransferase / trehalose O-mycolyltransferase / mycolyltransferase Ag85: FZ046_05105, FZ046_14580, FZ046_20155.
* Trehalose dimycolate <=> Mycolic acid. Trehalose dimycolate + H2O <=> Mycolic acid + Trehalose monomycolate (R13279). Catalysed by trehalose dimycolate hydrolase: FZ046_11700; trehalose dimycolate hydrolase: FZ046_14675.
* UDP-glucose <=> D-Glucose 1-phosphate. UTP + D-Glucose 1-phosphate <=> Diphosphate + UDP-glucose (R00289, EC 2.7.7.9). Catalysed by UTP--glucose-1-phosphate uridylyltransferase: FZ046_00415.
* UDP-glucose <=> Amylose. UDP-glucose + Amylose <=> UDP + Amylose (R00292, EC 2.4.1.11). Catalysed by glycogen synthase: FZ046_15545.
* D-Fructose <=> D-Fructose 6-phosphate. ATP + D-Fructose <=> ADP + D-Fructose 6-phosphate (R00760, EC 2.7.1.4). Catalysed by fructokinase: FZ046_00790.
* Sucrose <=> D-Fructose. Sucrose + H2O <=> D-Fructose + D-Glucose (R00801, EC 3.2.1.20). Catalysed by alpha-glucosidase: FZ046_23765.
* UDP-glucose <=> alpha,alpha'-Trehalose 6-phosphate. UDP-glucose + alpha-D-Glucose 6-phosphate <=> UDP + alpha,alpha'-Trehalose 6-phosphate (R02737, EC 2.4.1.15). Catalysed by trehalose 6-phosphate synthase: FZ046_02425.
* alpha,alpha'-Trehalose 6-phosphate <=> alpha,alpha-Trehalose. alpha,alpha'-Trehalose 6-phosphate + H2O <=> alpha,alpha-Trehalose + Orthophosphate (R02778, EC 3.1.3.12). Catalysed by trehalose 6-phosphate phosphatase: otsB (FZ046_02975).
* (S)-3-Methyl-2-oxopentanoic acid + Enzyme N6-(lipoyl)lysine <=> [Dihydrolipoyllysine-residue (2-methylpropanoyl)transferase] S-(2-methylbutanoyl)dihydrolipoyllysine + CO2 (R04225, EC 1.2.4.4). Catalysed by 2-oxoisovalerate dehydrogenase E1 component subunit alpha: pdhA (FZ046_23895); 2-oxoisovalerate dehydrogenase E1 component subunit beta: FZ046_23890; 2-oxoisovalerate dehydrogenase E1 component: FZ046_16895.
* Prephytoene diphosphate <=> all-trans-Phytoene + Diphosphate (R07270, EC 2.5.1.32). Catalysed by 15-cis-phytoene synthase: FZ046_15710.
* Enzyme N6-(dihydrolipoyl)lysine + NAD+ <=> Enzyme N6-(lipoyl)lysine + NADH + H+ (R07618, EC 1.8.1.4). Catalysed by dihydrolipoyl dehydrogenase: lpdA.
* Long-chain acyl-[acyl-carrier protein] + NAD+ <=> Long-chain trans-2-enoyl-[acyl-carrier protein] + NADH + H+ (R13261, EC 1.3.1.118). Catalysed by meromycolic acid enoyl-[acyl-carrier protein] reductase: fabI.

[Other genes on the map]
* FZ046_05535: pyruvate, phosphate dikinase [K01006; EC 2.7.9.1]
* FZ046_04560: polyketide synthase 13 [K12437]

[Modules complete in this genome]
* Shikimate pathway, phosphoenolpyruvate + erythrose-4P => chorismate (M00022)
* C10-C20 isoprenoid biosynthesis, bacteria (M00364)
* C10-C20 isoprenoid biosynthesis, archaea (M00365)
* Histidine biosynthesis, PRPP => histidine (M00026)
* Threonine biosynthesis, aspartate => homoserine => threonine (M00018)
* C5 isoprenoid biosynthesis, non-mevalonate pathway (M00096)
* Lycopene biosynthesis, geranylgeranyl-PP => lycopene (M00097)
* Leucine biosynthesis, 2-oxoisovalerate => 2-oxoisocaproate (M00432)
* Siroheme biosynthesis, glutamyl-tRNA => siroheme (M00846)
* dTDP-L-Rha biosynthesis, Glc-1P => dTDP-L-Rha (M00793)
* Ergothioneine biosynthesis, bacteria, histidine => ergothioneine (M01062)
* Ornithine-ammonia cycle (M00978)
